A KEGG organism pathway
Organism: Streptococcus mutans GS-5 (serotype c) (Prokaryotes > Bacteria > Bacilli > Streptococcus)
Genes are placed on KEGG's reference pathway by orthology. The organism may not use every step.

## Reactions
* Malonyl-CoA + Acyl-carrier protein => Malonyl-[acyl-carrier protein]. Malonyl-CoA + Acyl-carrier protein <=> CoA + Malonyl-[acyl-carrier protein] (R01626, EC 2.3.1.39). Catalysed by [acyl-carrier-protein] S-malonyltransferase: SMUGS5_07885.
* Apo-[acyl-carrier protein] => Acyl-carrier protein. CoA + Apo-[acyl-carrier protein] <=> Adenosine 3',5'-bisphosphate + Acyl-carrier protein (R01625, EC 2.7.8.7). Catalysed by holo-[acyl-carrier protein] synthase: acpS (SMUGS5_08245).

## Other genes on the map
* SMUGS5_00115: acyl carrier protein [K02078]
* acpP (SMUGS5_07895): acyl carrier protein [K02078]

The pathway described above: Mycolic acid biosynthesis - Streptococcus mutans GS-5 (serotype c)
KEGG pathway smut00074
Class: Metabolism > Lipid metabolism

Mycolic acids are alpha-alkyl, beta-hydroxy long-chain fatty acids, which are essential components of the cell walls of mycobacteria and related bacteria such as Nocardia and Rhodococcus. The structures of mycolic acids are composed of a meromycolic chain and an alpha-branch. Functional groups and carbon chain lengths vary depending on the genus, species and strain levels of bacteria. Corynebacteria also synthesize mycolic acids, called corynomycolic acids, which are shorter and less modified than mycobacterial mycolic acids. In mycobacteria, the biosynthetic pathway starts with de novo synthesis and elongation of fatty acids by FAS I and FAS II, respectively. FAS II products undergo further elongation, desaturation and modification to produce meromycolic acids, while carboxylation of very-long-chain acyl-CoA further elongated by FAS I yields carboxyacyl-CoA (alpha-branch). Mycolic beta-ketoester formed by condensation of the activated meromycolic chain and the carboxylated acyl chain, upon reduction, leads to the mature mycolate, TMM (trehalose monomycolate). Mycolyltransferase (Ag85) then catalyzes the transfer of a mycolate from TMM to the cell wall arabinogalactan and to other TMMs to form mAGP and TDM (trehalose dimycolate), respectively.
